Brassinosteroid biosynthesis in Colwellia psychrerythraea (strain 34H / ATCC BAA-681)
Subsystem of Path2Models BMID000000141798, a genome-scale metabolic model of Colwellia psychrerythraea (strain 34H / ATCC BAA-681). It holds 1 reaction and 1 gene.
The model assigns no subsystems; reactions are grouped by the KEGG pathway of their KEGG reaction, so a group may be only a fragment of its pathway. Arrows are two-way because the pipeline did not curate directions.

1. 3-beta-hydroxysteroid dehydrogenase, EC 1.1.1.-, 1.1.1.145
   H(+) + NADH(2-) + campest-4-en-3-one <=> campest-4-en-3beta-ol + NAD(+)  (intracellular)
   Genes: MetaCyc_GI48_2156_MONOMER